rbc (TOP)_flat (matthiaskoenig/sbmlutils): Methionine Metabolism
Organism: an organism or community that the file does not name
3 reactions and 4 genes.

1. Methionine adenosyltransferase (fba__METAT)
   ATP + H2O + L-Methionine => S-Adenosyl-L-methionine + Phosphate + Diphosphate  (cytosol)
   Genes: Mat1a_AT1 or Mat2ab1 or Mat2ab2

2. Band membrane protein-methyltransferase (fba__BANDMT)
   S-Adenosyl-L-methionine + Band membrane protein (universal, erythrocyte -> 2.1,3,4.1) <=> S-Adenosyl-L-homocysteine + Band membrane protein (methylated, universal, erythrocyte -> 2.1,3,4.1) + H+  (cytosol)

3. Adenosylhomocysteinase (fba__AHCi)
   S-Adenosyl-L-homocysteine + H2O <=> Adenosine + L-Homocysteine  (cytosol)
   Genes: Ahcy_AT1

Genes: Ahcy_AT1, Mat1a_AT1, Mat2ab1, Mat2ab2